Sulfur cycle - Pseudomonas hormoni
KEGG pathway phom01320
Organism: Pseudomonas hormoni (Prokaryotes > Bacteria > other Gammaproteobacteria > Pseudomonas)
The steps and any description are KEGG's general ones. This genome's genes are matched to them by orthology.
Only part of this genome's gene assignments is listed here.
Class: Pathway map

[Assimilatory sulfate reduction, sulfate => H2S (module M00176, complete in this genome)]
1. Sulfate => Adenylyl sulfate. ATP + Sulfate <=> Diphosphate + Adenylyl sulfate (R00529, EC 2.7.7.4). Catalysed by bifunctional enzyme CysN/CysC: cysN (KJF94_01200); sulfate adenylyltransferase subunit 2: cysD (KJF94_01195).
2. Adenylyl sulfate => 3'-Phosphoadenylyl sulfate. ATP + Adenylyl sulfate <=> ADP + 3'-Phosphoadenylyl sulfate (R00509, EC 2.7.1.25). Catalysed by adenylylsulfate kinase: cysC (KJF94_27315); bifunctional enzyme CysN/CysC: cysN.
3. 3'-Phosphoadenylyl sulfate => Sulfite. Reaction R02021.
4. Sulfite => Hydrogen sulfide. Reaction R00858 or R00859.

[Modules complete in this genome]
* Assimilatory sulfate reduction, sulfate => H2S (M00176)
